ROS detoxification in Salmonella enterica subsp enterica serovar Typhimurium str STm11
Subsystem of AGORA2 Salmonella enterica subsp enterica serovar Typhimurium str STm11, a genome-scale metabolic model of Salmonella enterica subsp enterica serovar Typhimurium str STm11, version 2.01. It holds 3 reactions and 10 genes.

reaction | equation | compartment | EC | gene rule | PMID
Superoxide Dismutase | 2 H+ + 2 superoxide → Hydrogen peroxide + O2 | cytosol | 1.15.1.1 | B579_RS51020 or B579_RS46405 or (B579_RS46445 or B579_RS37490) or WP_000122635.1 | -
hydrogen peroxide reductase (thioredoxin) | Hydrogen peroxide + Reduced thioredoxin → 2 H2O + Oxidized thioredoxin | cytosol | 1.11.1.7 | B579_RS29510 | -
Hydrogen-Peroxide:Hydrogen-Peroxide Oxidoreductase Ec:1.11.1.6 | 2 Hydrogen peroxide → 2 H2O + O2 | cytosol | 1.11.1.6 | (B579_RS50770 or B579_RS45865 or WP_000019119.1 or WP_000488349.1) or (B579_RS45865 or WP_000019119.1 or WP_000488349.1 or B579_RS50770) | -